Vitamins and Cofactor Biosynthesis in an organism or community that the file does not name
Subsystem of M2_S150.asm1 (Gibbons-Lab/2023_cdiff_venturelli), a genome-scale metabolic model of an organism or community that the file does not name. It holds 3 reactions.
The model file names no subsystems; reactions are grouped by the subsystem or pathway that their identifiers have in BiGG, VMH, KEGG or MetaCyc, so a group may be only a fragment of its pathway.

1. Adenosylcobinamide-phosphate synthase, EC 6.3.1.10
   Adenosyl-cobyric acid + D-1-Aminopropan-2-ol O-phosphate + ATP -> Adenosyl cobinamide phosphate + ADP + H+ + Phosphate  (cytosol)

2. 5-hydroxybenzimidazole synthase
   5-amino-1-(5-phospho-D-ribosyl)imidazole -> 5-hydroxybenzimidazole + Formate + Ammonium + Phosphate  (cytosol)

3. 5-hydroxybenzimidazole methyltransferase
   5-hydroxybenzimidazole + 2 S-Adenosyl-L-methionine + Nicotinamide adenine dinucleotide phosphate - reduced -> 2 S-Adenosyl-L-homocysteine + 5,6-Dimethylbenzimidazole + H2O + H+ + Nicotinamide adenine dinucleotide phosphate  (cytosol)